One subsystem of AGORA2 Staphylococcus epidermidis NIHLM018, a genome-scale metabolic model of Staphylococcus epidermidis NIHLM018, version 2.01: 8 reactions and 18 genes.

reaction | equation | compartment | EC | gene rule | PMID
S-Alkyl-L-cysteine S-oxide alkyl-sulfenate-lyase | S-Alkyl-L-cysteine S-oxide <-> 2-aminoacrylic acid + Alkyl sulfenate | cytosol | - | metC or HMPREF9979_RS02700 | -
Adenosine phosphosulfate reductase (Menaquinol) | Menaquinol 8 + Phosphoadenosine phosphosulfate -> 2 proton + Menaquinone 8 + adenosine 3,5-bismonophosphate(4-) + Sulfite | cytosol | 1.8.4.8 | 979215.3.1055_12.peg | -
sulfite reductase (NADPH2) | 5 proton + 3 Nicotinamide adenine dinucleotide phosphate - reduced + Sulfite -> 3 Water + Hydrogen sulfide + 3 Nicotinamide adenine dinucleotide phosphate | cytosol | 1.8.1.2 | 979215.3.1053_14.peg or 979215.3.1054_15.peg | -
Thiosulfate thiol sulfurtransferase | 2 Reduced glutathione + thiosulfate(2-) <-> Oxidized glutathione + Hydrogen sulfide + Sulfite | cytosol | - | EQW00_RS06155 or HMPREF9979_RS05755 or WP_002438997.1 | -
thiol-containing-reductant:hydroperoxide oxidoreductase | 2 Aryl thiol + Hydroperoxide <-> Water + alcohol + Oxidized thiol-containing reductant (R-S-S-R) | cytosol | - | bcp or WP_050546807.1 or WP_002501939.1 | -
S-Methyl-3-phospho-1-thio-D-glycerate phosphohydrolase | Water + S-Methyl-3-phospho-1-thio-D-glycerate <-> proton + S-Methyl-1-thio-D-glycerate + hydrogenphosphate | cytosol | - | HMPREF9979_RS07705 or EQW00_RS11025 | -
AMP,sulfite:thioredoxin-disulfide oxidoreductase(adenosine-5-phosphosulfate-forming) | Water + Phosphoadenosine phosphosulfate + Reduced thioredoxin -> AMP + 2 proton + hydrogenphosphate + Sulfite + Oxidized thioredoxin | cytosol | 1.8.4.10 | HMPREF9979_RS06470 and HMPREF9979_RS06470 | -
Thioredoxin reductase (EC 1.8.1.9) | proton + Nicotinamide adenine dinucleotide phosphate - reduced + Oxidized thioredoxin <-> Nicotinamide adenine dinucleotide phosphate + Reduced thioredoxin | cytosol | 1.8.1.9 | trxB or HMPREF9979_RS10940 or HMPREF9979_RS09155 or ypdA | -

Subsystem: Sulfur metabolism